GCF_902166105.1 (pascalaldo/bigg_models_data): Purine metabolism
Organism: an organism or community that the file does not name
8 reactions and 4 genes.
The model file names no subsystems; reactions are grouped by the subsystem or pathway that their identifiers have in BiGG, VMH, KEGG or MetaCyc, so a group may be only a fragment of its pathway.

1. DGTP:pyruvate 2-O-phosphotransferase, cytosol, EC 2.7.1.40
   DGDP + H+ + Phosphoenolpyruvate -> DGTP + Pyruvate  (cytosol)
   Genes: CLOINNGCF_902166105_17035

2. ANTDR
   ATP + Reduced FMN -> DATP + FMN C17H19N4O9P + H2O  (cytosol)
   Genes: CLOINNGCF_902166105_18885

3. ATAH_1
   Allantoate + H2O <-> (-)-Ureidoglycolate + Urea  (cytosol)

4. GDPDPKE
   ATP + GTP + 6 H+ -> AMP + PppGpp  (cytosol)
   Genes: CLOINNGCF_902166105_19150

5. PPGPPDPE
   H2O + PppGpp -> GTP + 7 H+ + Diphosphate  (cytosol)
   Genes: CLOINNGCF_902166105_19150

6. Nucleoside diphosphate kinase  ATPIDP, EC 2.7.4.6
   ATP + IDP <-> ADP + ITP  (cytosol)
   Genes: CLOINNGCF_902166105_00050

7. RNTR2_2
   Reduced FMN + GTP -> DGTP + FMN C17H19N4O9P + H2O  (cytosol)
   Genes: CLOINNGCF_902166105_18885

8. DATP:pyruvate O2-phosphotransferase Purine metabolism EC:2.7.1.40
   DADP + H+ + Phosphoenolpyruvate -> DATP + Pyruvate  (cytosol)
   Genes: CLOINNGCF_902166105_17035